Glutamate metabolism in Escherichia coli KTE34
Subsystem of AGORA2 Escherichia coli KTE34, a genome-scale metabolic model of Escherichia coli KTE34, version 2.01. It holds 12 reactions and 21 genes.

1. D-Glutamate hydro-lyase (cyclizing)
   D-Glutamate <-> 5-Oxo-D-proline + H2O  (cytosol)
   Genes: WEY_RS07270

2. glutamate racemase, EC 5.1.1.3
   D-Glutamate <-> L-glutamate  (cytosol)
   Genes: 1169352.3.4913.peg

3. 4-aminobutyrate transaminase, EC 2.6.1.19
   4-Aminobutanoate + 2-Oxoglutarate <-> L-glutamate + Succinic semialdehyde  (cytosol)
   Genes: WEY_RS07130 or WEY_RS16210

4. L-Alanine Transaminase, EC 2.6.1.2
   2-Oxoglutarate + L-alanine <-> L-glutamate + Pyruvate  (cytosol)
   Genes: 1169352.3.1158.peg

5. ATP:L-glutamate 1-phosphotransferase
   ATP + L-glutamate + H+ <-> ADP + L-Glutamyl 1-phosphate  (cytosol)
   Genes: WP_000111269.1 or WEY_RS05885

6. Glutamine Synthetase, EC 6.3.1.2
   ATP + L-glutamate + Ammonium -> ADP + L-glutamine + H+ + phosphate  (cytosol)
   Genes: 1169352.3.4818_18.peg

7. glutaminase, EC 1.4.1.13, 1.4.7.1, 3.5.1.2, 3.5.1.38, 4.3.3.6, 6.3.4.2, 6.3.5.2, 6.3.5.4, 6.3.5.5
   L-glutamine + H2O -> L-glutamate + Ammonium  (cytosol)
   Genes: 1169352.3.1651.peg or 1169352.3.926.peg

8. Glutamate Decarboxylase, EC 4.1.1.15
   L-glutamate + H+ -> 4-Aminobutanoate + CO2  (cytosol)
   Genes: (WEY_RS15440 or WEY_RS02515 or WP_016231241.1) or (WP_001295380.1 or WP_000978651.1)

9. L-Glutamate:NADP+ oxidoreductase (transaminating), EC 1.4.1.13
   2 L-glutamate + NADP+ <-> 2-Oxoglutarate + L-glutamine + H+ + NADPH  (cytosol)
   Genes: (WEY_RS07210 or WEY_RS04120) and WEY_RS04125

10. glutamate synthase (NADH2), EC 1.4.1.13
   2-Oxoglutarate + L-glutamine + H+ + NADH -> 2 L-glutamate + NAD+  (cytosol)
   Genes: 1169352.3.4080_1.peg or 1169352.3.4081_2.peg

11. 1-pyrroline-5-carboxylate dehydrogenase, EC 1.5.1.12
   1-Pyrroline-5-carboxylate + 2 H2O + NAD+ -> L-glutamate + H+ + NADH  (cytosol)
   Genes: WEY_RS10485

12. 1-pyrroline-5-carboxylate dehydrogenase, EC 1.5.1.12
   L-Glutamate 5-semialdehyde + H2O + NAD+ -> L-glutamate + 2 H+ + NADH  (cytosol)
   Genes: WEY_RS10485

Genes: WEY_RS07130, WEY_RS16210, 1169352.3.1158.peg, WP_000111269.1, WEY_RS05885, 1169352.3.4818_18.peg, WEY_RS15440, WEY_RS02515, WP_016231241.1, WP_001295380.1, WP_000978651.1, WEY_RS07270, 1169352.3.1651.peg, 1169352.3.926.peg, WEY_RS07210, WEY_RS04120, WEY_RS04125, 1169352.3.4913.peg, 1169352.3.4080_1.peg, 1169352.3.4081_2.peg, WEY_RS10485